Methane metabolism in an organism or community that the file does not name
Subsystem of bin2_IDBA_re-assembly_contigs.fa_assembly.RAST.mdl (vicru93/Community-scale-metabolic-modelling-in-AD), a genome-scale metabolic model of an organism or community that the file does not name. It holds 3 reactions and 4 genes.
The model file names no subsystems; reactions are grouped by the subsystem or pathway that their identifiers have in BiGG, VMH, KEGG or MetaCyc, so a group may be only a fragment of its pathway.

1. ATP:D-fructose-6-phosphate 1-phosphotransferase (rxn00545_c0), EC 2.7.1.11
   ATP + D-fructose-6-phosphate -> ADP + H+ + D-fructose-1,6-bisphosphate  (cytosol)
   Genes: bin2_IDBA_re-assembly_contigs.fa_assembly.RAST.CDS.622_mRNA and bin2_IDBA_re-assembly_contigs.fa_assembly.RAST.CDS.622

2. D-fructose-1,6-bisphosphate D-glyceraldehyde-3-phosphate-lyase (glycerone-phosphate-forming) (rxn00786_c0), EC 4.1.2.13
   D-fructose-1,6-bisphosphate <-> Glycerone-phosphate + Glyceraldehyde3-phosphate  (cytosol)
   Genes: bin2_IDBA_re-assembly_contigs.fa_assembly.RAST.CDS.2257 and bin2_IDBA_re-assembly_contigs.fa_assembly.RAST.CDS.2257_mRNA

3. S-(hydroxymethyl)glutathione synthase (rxn04791_c0), EC 4.4.1.22
   GSH + Formaldehyde <-> S-(Hydroxymethyl)glutathione  (cytosol)

Genes: bin2_IDBA_re-assembly_contigs.fa_assembly.RAST.CDS.622_mRNA, bin2_IDBA_re-assembly_contigs.fa_assembly.RAST.CDS.622, bin2_IDBA_re-assembly_contigs.fa_assembly.RAST.CDS.2257, bin2_IDBA_re-assembly_contigs.fa_assembly.RAST.CDS.2257_mRNA